A KEGG organism pathway
Organism: Peribacillus sp. S4 (Prokaryotes > Bacteria > Bacilli > Peribacillus)
Projected from a reference pathway through KEGG orthologs, so not all of it need apply to this organism.
Only part of this genome's gene assignments is listed here.

Reactions
- L-Tryptophan => L-Formylkynurenine. L-Tryptophan + Oxygen <=> L-Formylkynurenine (R00678, EC 1.13.11.11). Catalysed by tryptophan 2,3-dioxygenase: kynA (ACJ9PY_06735), kynA (ACJ9PY_20450).
- L-Formylkynurenine => L-Kynurenine. L-Formylkynurenine + H2O <=> Formate + L-Kynurenine (R01959, EC 3.5.1.9). Catalysed by arylformamidase: kynB (ACJ9PY_06740), kynB (ACJ9PY_20455).
- 3-Hydroxy-L-kynurenine => 3-Hydroxyanthranilate. 3-Hydroxy-L-kynurenine + H2O <=> 3-Hydroxyanthranilate + L-Alanine (R02668, EC 3.7.1.3). Catalysed by kynureninase: kynU (ACJ9PY_20440).
- L-Tryptophan => Indolepyruvate. L-Tryptophan + H2O + Oxygen <=> Indolepyruvate + Ammonia + Hydrogen peroxide (R00677, EC 1.4.3.2). Catalysed by L-amino-acid oxidase: ACJ9PY_11530.
- L-Formylkynurenine => Formylanthranilate. L-Formylkynurenine + H2O <=> Formylanthranilate + L-Alanine (R03936, EC 3.7.1.3). Catalysed by kynureninase: kynU.
- Formylanthranilate => Anthranilate. Formylanthranilate + H2O <=> Formate + Anthranilate (R00988, EC 3.5.1.9). Catalysed by arylformamidase: kynB.
- L-Kynurenine => Anthranilate. L-Kynurenine + H2O <=> Anthranilate + L-Alanine (R00987, EC 3.7.1.3). Catalysed by kynureninase: kynU.
- 2-Oxoadipate => Glutaryl-CoA. 2-Oxoadipate + CoA + NAD+ <=> Glutaryl-CoA + CO2 + NADH + H+ (R01933, EC 1.2.1.-). Catalysed by dihydrolipoyl dehydrogenase: lpdA (ACJ9PY_05495), lpdA (ACJ9PY_07455), lpdA (ACJ9PY_12525), lpdA (ACJ9PY_12575), lpdA (ACJ9PY_17195); 2-oxoglutarate dehydrogenase E2 component (dihydrolipoamide succinyltransferase): odhB (ACJ9PY_14805).
- 5-Hydroxy-N-formylkynurenine => 5-Hydroxykynurenine. 5-Hydroxy-N-formylkynurenine + H2O <=> 5-Hydroxykynurenine + Formate (R04911, EC 3.5.1.9). Catalysed by arylformamidase: kynB.

This pathway is Tryptophan metabolism - Peribacillus sp. S4.
KEGG pathway pers00380
Class: Metabolism > Amino acid metabolism
